MetaCyc:pyrimidine deoxyribonucleotide phosphorylation in an organism or community that the file does not name
Subsystem of Model Exported from COBRA Toolbox (emilpaulitz/PCM), a genome-scale metabolic model of an organism or community that the file does not name. It holds 13 reactions and 3 genes.

1. ATP:dTDP phosphotransferase (R02093_EXP_1), EC 2.7.4.6
   Adenosine 5-triphosphate + H+, proton + dTDP + 0.0486281 prot_O49203 => Adenosine 5-diphosphate + dTTP  (chloroplast)
   Genes: At4g11010

2. ATP:dTDP phosphotransferase (reversible) (R02093_REV_EXP_1), EC 2.7.4.6
   Adenosine 5-diphosphate + dTTP + 0.00342846 prot_O49203 => Adenosine 5-triphosphate + H+, proton + dTDP  (chloroplast)
   Genes: At4g11010

3. ATP:dTDP phosphotransferase (R02093_EXP_2), EC 2.7.4.6
   Adenosine 5-triphosphate + H+, proton + dTDP + 0.0487018 prot_Q8LAH8 => Adenosine 5-diphosphate + dTTP  (chloroplast)
   Genes: At4g23900

4. ATP:dTDP phosphotransferase (reversible) (R02093_REV_EXP_2), EC 2.7.4.6
   Adenosine 5-diphosphate + dTTP + 0.00343365 prot_Q8LAH8 => Adenosine 5-triphosphate + H+, proton + dTDP  (chloroplast)
   Genes: At4g23900

5. ATP:dTDP phosphotransferase (R02093_EXP_3), EC 2.7.4.6
   Adenosine 5-triphosphate + H+, proton + dTDP + 0.0482804 prot_O64903 => Adenosine 5-diphosphate + dTTP  (chloroplast)
   Genes: At5g63310

6. ATP:dTDP phosphotransferase (reversible) (R02093_REV_EXP_3), EC 2.7.4.6
   Adenosine 5-diphosphate + dTTP + 0.00340394 prot_O64903 => Adenosine 5-triphosphate + H+, proton + dTDP  (chloroplast)
   Genes: At5g63310

7. ATP:dTMP phosphotransferase (R02094), EC 2.7.4.12, 2.7.4.9
   Adenosine 5-triphosphate + H+, proton + dTMP + 0.447731 prot_standard => Adenosine 5-diphosphate + dTDP  (chloroplast)
   Note: Imported from aragem model, gpr from Uniprot

8. ATP:dCDP phosphotransferase (reversible) (R02326_REV_EXP_1), EC 2.7.4.6
   Adenosine 5-diphosphate + dCTP + 0.00342846 prot_O49203 => Adenosine 5-triphosphate + H+, proton + dCDP  (chloroplast)
   Genes: At4g11010

9. ATP:dCDP phosphotransferase (R02326_EXP_1), EC 2.7.4.6
   Adenosine 5-triphosphate + H+, proton + dCDP + 0.0674371 prot_O49203 => Adenosine 5-diphosphate + dCTP  (chloroplast)
   Genes: At4g11010

10. ATP:dCDP phosphotransferase (reversible) (R02326_REV_EXP_2), EC 2.7.4.6
   Adenosine 5-diphosphate + dCTP + 0.00343365 prot_Q8LAH8 => Adenosine 5-triphosphate + H+, proton + dCDP  (chloroplast)
   Genes: At4g23900

11. ATP:dCDP phosphotransferase (R02326_EXP_2), EC 2.7.4.6
   Adenosine 5-triphosphate + H+, proton + dCDP + 0.0675393 prot_Q8LAH8 => Adenosine 5-diphosphate + dCTP  (chloroplast)
   Genes: At4g23900

12. ATP:dCDP phosphotransferase (reversible) (R02326_REV_EXP_3), EC 2.7.4.6
   Adenosine 5-diphosphate + dCTP + 0.00340394 prot_O64903 => Adenosine 5-triphosphate + H+, proton + dCDP  (chloroplast)
   Genes: At5g63310

13. ATP:dCDP phosphotransferase (R02326_EXP_3), EC 2.7.4.6
   Adenosine 5-triphosphate + H+, proton + dCDP + 0.0669549 prot_O64903 => Adenosine 5-diphosphate + dCTP  (chloroplast)
   Genes: At5g63310